Histidine metabolism in Spirochaeta africana (strain ATCC 700263 / DSM 8902 / Z-7692)
Subsystem of Path2Models BMID000000142387, a genome-scale metabolic model of Spirochaeta africana (strain ATCC 700263 / DSM 8902 / Z-7692). It holds 7 reactions and 8 genes.
The model assigns no subsystems; reactions are grouped by the KEGG pathway of their KEGG reaction, so a group may be only a fragment of its pathway. Arrows are two-way because the pipeline did not curate directions.

1. 1-(5-phospho-D-ribosyl)-ATP:diphosphate phospho-alpha-D-ribosyl-transferase (MNXR55088_i), EC 2.4.2.17
   ATP + 5-phosphoribosyl diphosphate <=> diphosphate(3-) + 1-(5-phospho-D-ribosyl)-ATP  (intracellular)
   Genes: Spiaf_2229 or Spiaf_2230

2. 5-Amino-2-oxopentanoate:2-oxoglutarate aminotransferase (MNXR31722_i), EC 2.6.1.9
   3-(imidazol-4-yl)-2-oxopropyl phosphate(2-) + L-glutamate <=> L-histidinol phosphate(1-) + 2-oxoglutarate  (intracellular)
   Genes: Spiaf_0973

3. D-erythro-1-(Imidazol-4-yl)glycerol 3-phosphate hydro-lyase (MNXR3090_i), EC 4.2.1.19
   3-(imidazol-4-yl)-2-oxopropyl phosphate(2-) + H2O <=> D-erythro-1-(imidazol-4-yl)glycerol 3-phosphate(2-)  (intracellular)
   Genes: Spiaf_2231

4. R04558 (MNXR31741_i), EC 2.4.2.-, 4.1.3.-
   H(+) + D-erythro-1-(imidazol-4-yl)glycerol 3-phosphate(2-) + 5-amino-1-(5-phospho-D-ribosyl)imidazole-4-carboxamide(2-) + L-glutamate <=> 5-[(5-phospho-1-deoxy-D-ribulos-1-ylimino)methylamino]-1-(5-phospho-D-ribosyl)imidazole-4-carboxamide + L-glutamine zwitterion  (intracellular)
   Genes: Spiaf_2474 or Spiaf_2475

5. 1-(5-phospho-D-ribosyl)-AMP 1,6-hydrolase (MNXR4424_i), EC 3.5.4.19
   1-(5-phospho-D-ribosyl)-5-[(5-phospho-D-ribosylamino)methylideneamino]imidazole-4-carboxamide(4-) <=> 1-(5-phosphoribosyl)-5'-AMP + H2O  (intracellular)
   Genes: Spiaf_2469

6. L-histidinal:NAD+ oxidoreductase (MNXR59227_i), EC 1.1.1.23
   H2O + L-histidinal + NAD(+) <=> 2 H(+) + NADH(2-) + L-histidine zwitterion  (intracellular)
   Genes: Spiaf_1422

7. L-Histidinol:NAD+ oxidoreductase (MNXR58251_i), EC 1.1.1.23
   H(+) + NADH(2-) + L-histidinal <=> L-histidinol(1+) + NAD(+)  (intracellular)
   Genes: Spiaf_1422

Genes: Spiaf_2229, Spiaf_2230, Spiaf_1422, Spiaf_0973, Spiaf_2231, Spiaf_2469, Spiaf_2474, Spiaf_2475